Clostridium acetobutylicum ATCC 824 SEED model (ModelSEED/ProjectNotebooks): Isoprenoid Biosynthesis
Organism: Clostridium acetobutylicum ATCC 824
3 reactions and 2 genes.

1. MECDPDH
   NADH + H+ + 2-C-methyl-D-erythritol2-4-cyclodiphosphate => H2O + NAD + 1-Hydroxy-2-methyl-2-butenyl 4-diphosphate  (cytosol)
   Genes: peg.1951

2. 1-hydroxy-2-methyl-2-(E)-butenyl 4-diphosphate reductase (ipdp), EC 1.17.1.2
   NADH + H+ + 1-Hydroxy-2-methyl-2-butenyl 4-diphosphate => H2O + NAD + Isopentenyldiphosphate  (cytosol)
   Genes: peg.2000

3. 1-hydroxy-2-methyl-2-(E)-butenyl 4-diphosphate reductase (dmpp), EC 1.17.1.2
   NADH + H+ + 1-Hydroxy-2-methyl-2-butenyl 4-diphosphate => H2O + NAD + DMAPP  (cytosol)
   Genes: peg.2000